Pathway: Sulfur cycle - Microbacterium lushaniae
KEGG pathway mlz01320
Organism: Microbacterium lushaniae (Prokaryotes > Bacteria > Actinomycetota > Microbacterium)
Projected from a reference pathway through KEGG orthologs, so not all of it need apply to this organism.
Class: Pathway map

[Reactions]
Hydrogen sulfide => L-Cysteine. O-Acetyl-L-serine + Hydrogen sulfide <=> L-Cysteine + Acetate (R00897, EC 2.5.1.47). Catalysed by cysteine synthase: cysK (F6J85_05395).

[Modules complete in this genome]
Cysteine biosynthesis, serine => cysteine (M00021)
